Latilactobacillus_curvatus_ELA214117_testmultiplegenomes (TheMEMOLab/SalmonMicrobialGenomeAtlas_SMGA): Thiamine metabolism
Organism: Latilactobacillus curvatus
5 reactions and 6 genes.

- 4-Methyl-5-(2-hydroxyethyl)-thiazole + ATP → 4-Methyl-5-(2-phosphoethyl)-thiazole + ADP + H+ in the cytosol. hydroxyethylthiazole kinase (EC 2.7.1.50), encoded by Latilactobacillus_curvatus_ELA214117__testmultiplegenomes.RAST.CDS.1455.
- 2-Methyl-4-amino-5-hydroxymethylpyrimidine diphosphate + 4-Methyl-5-(2-phosphoethyl)-thiazole + H+ → Diphosphate + Thiamin monophosphate in the cytosol. thiamine-phosphate diphosphorylase (EC 2.5.1.3), encoded by Latilactobacillus_curvatus_ELA214117__testmultiplegenomes.RAST.CDS.1458.
- 4-Amino-5-hydroxymethyl-2-methylpyrimidine + ATP → 4-Amino-2-methyl-5-phosphomethylpyrimidine + ADP + H+ in the cytosol. hydroxymethylpyrimidine kinase (ATP) (EC 2.7.1.49), encoded by (Latilactobacillus_curvatus_ELA214117__testmultiplegenomes.RAST.CDS.723 or Latilactobacillus_curvatus_ELA214117__testmultiplegenomes.RAST.CDS.1456 or Latilactobacillus_curvatus_ELA214117__testmultiplegenomes.RAST.CDS.507) or (Latilactobacillus_curvatus_ELA214117__testmultiplegenomes.RAST.CDS.1456 or Latilactobacillus_curvatus_ELA214117__testmultiplegenomes.RAST.CDS.723).
- 4-Amino-2-methyl-5-phosphomethylpyrimidine + ATP → 2-Methyl-4-amino-5-hydroxymethylpyrimidine diphosphate + ADP in the cytosol. phosphomethylpyrimidine kinase (EC 2.7.4.7), encoded by Latilactobacillus_curvatus_ELA214117__testmultiplegenomes.RAST.CDS.507 or Latilactobacillus_curvatus_ELA214117__testmultiplegenomes.RAST.CDS.1456 or Latilactobacillus_curvatus_ELA214117__testmultiplegenomes.RAST.CDS.723.
- ATP + Thiamin → AMP + H+ + Thiamine diphosphate in the cytosol. Thiamin Pyrophosphokinase (Ec 2.7.6.2), encoded by Latilactobacillus_curvatus_ELA214117__testmultiplegenomes.RAST.CDS.140.